100886.328 (emmamglass/ProbioticsAndWomensHealth): Tyrosine metabolism
Organism: Catenibacterium mitsuokai
4 reactions and 4 genes.
The model file names no subsystems; reactions are grouped by the subsystem or pathway that their identifiers have in BiGG, VMH, KEGG or MetaCyc, so a group may be only a fragment of its pathway.
Gene identifiers with a prefix, such as gao:A2G06_10135, appear to be sequence matches in KEGG and can belong to other species.

reaction | equation | compartment | EC | gene rule | PMID
3,4-Dihydroxyphenylglycolaldehyde Reductase | 3,4-Dihydroxymandelaldehyde + NADH + H+ ⇌ 3,4-Dihydroxyphenylethyleneglycol + NAD | cytosol | 1.1.1.1 | gao:A2G06_10135 or ebm:SG0102_06660 | -
3-Hydroxyphenylacetate,NADH:oxygen oxidoreductase (3-hydroxylating) | 3-Hydroxyphenylacetate + NADH + O2 + H+ → Homoprotocatechuate + H2O + NAD | cytosol | 1.14.13.3, 1.14.14.9 | comm:GN303_02040 | -
3,4-Dihydroxyphenylacetate:oxygen 2,3-oxidoreductase (decyclizing) | O2 + Homoprotocatechuate → 5-Carboxymethyl-2-hydroxymuconic semialdehyde + H+ | cytosol | 1.13.11.15 | salq:SYNTR_2221 | -
4-hydroxyphenylacetate,NADH:oxygen oxidoreductase (3-hydroxylating) | 4-Hydroxyphenylacetate + NADH + O2 + H+ → Homoprotocatechuate + H2O + NAD | cytosol | 1.14.13.3, 1.14.14.9 | comm:GN303_02040 | -

Genes: gao:A2G06_10135, ebm:SG0102_06660, comm:GN303_02040, salq:SYNTR_2221